# Cardiolipin Biosynthesis CL(i-15:0/19:0/i-19:0/a-21:0) (SMP0328341)

Organism: Mus musculus
Category: Metabolite Pathway / Metabolic

## Reactions among these elements
1. Dihydroxyacetone phosphate + NADH => Glycerol 3-phosphate + NAD; catalyst: Glycerol-3-phosphate dehydrogenase [NAD(+)], cytoplasmic (Gpd1)
2. Isopentadecanoyl-CoA + Glycerol 3-phosphate => Coenzyme A + LysoPA(i-15:0/0:0); catalyst: Glycerol-3-phosphate acyltransferase

## Proteins
Glycerol-3-phosphate dehydrogenase [NAD(+)], cytoplasmic (Gpd1, P13707); Glycerol-3-phosphate dehydrogenase [NAD(+)], cytoplasmic (Gpd1, Q5DTS5); 1-Acyl-sn-glycerol-3-phosphate acyltransferase epsilon (Agpat5, Q9D1E8); 1-acyl-sn-glycerol-3-phosphate acyltransferase epsilon (Agpat5, Q8CGN6); Phosphatidate cytidylyltransferase 2 (Cds2, Q99L43); Phosphatidate cytidylyltransferase 2 (Cds2, Q6NSU1); CDP-diacylglycerol--glycerol-3-phosphate 3-phosphatidyltransferase, mitochondrial (Pgs1, Q8BHF7); CDP-diacylglycerol--glycerol-3-phosphate 3-phosphatidyltransferase, mitochondrial (Pgs1, Q8R4R7); Phosphatidylglycerophosphatase and protein-tyrosine phosphatase 1 (Ptpmt1, Q66GT5); Phosphatidylglycerophosphatase and protein-tyrosine phosphatase 1 (Ptpmt1, Q9D622); Glycerol-3-phosphate acyltransferase; Cardiolipin synthase

## Genes in the diagram
Gpam, Crls1

## Metabolites
CDP-DG(i-19:0/a-21:0); Coenzyme A; Cytidine monophosphate; Cytidine triphosphate; Dihydroxyacetone phosphate; Glycerol 3-phosphate; Hydrogen Ion; Isopentadecanoyl-CoA; LysoPA(i-15:0/0:0); NAD; NADH; Nonadecanoyl-CoA; PG(16:0/16:0); Phosphate; Pyrophosphate; Water

## Summary
Cardiolipin (CL) is an important component of the inner mitochondrial membrane where it constitutes about 20% of the total lipid composition. It is essential for the optimal function of numerous enzymes that are involved in mitochondrial energy metabolism (Wikipedia). Cardiolipin biosynthesis occurs mainly in the mitochondria, but there also exists an alternative synthesis route for CDP-diacylglycerol that takes place in the endoplasmic reticulum. This second route may supplement this pathway. All membrane-localized enzymes are coloured dark green in the image. First, dihydroxyacetone phosphate (or glycerone phosphate) from glycolysis is used by the cytosolic enzyme glycerol-3-phosphate dehydrogenase [NAD(+)] to synthesize sn-glycerol 3-phosphate. Second, the mitochondrial outer membrane enzyme glycerol-3-phosphate acyltransferase esterifies an acyl-group to the sn-1 position of sn-glycerol 3-phosphate to form 1-acyl-sn-glycerol 3-phosphate (lysophosphatidic acid or LPA). Third, the enzyme 1-acyl-sn-glycerol-3-phosphate acyltransferase converts LPA into phosphatidic acid (PA or 1,2-diacyl-sn-glycerol 3-phosphate) by esterifying an acyl-group to the sn-2 position of the glycerol backbone. PA is then transferred to the inner mitochondrial membrane to continue cardiolipin synthesis. Fourth, magnesium-dependent phosphatidate cytidylyltransferase catalyzes the conversion of PA into CDP-diacylglycerol. Fifth, CDP-diacylglycerol--glycerol-3-phosphate 3-phosphatidyltransferase synthesizes phosphatidylglycerophosphate (PGP). Sixth, phosphatidylglycerophosphatase and protein-tyrosine phosphatase dephosphorylates PGP to form phosphatidylglycerol (PG). Last, cardiolipin synthase catalyzes the synthesis of cardiolipin by transferring a phosphatidyl group from a second CDP-diacylglycerol to PG. It requires a divalent metal cation cofactor.

## References
PMID 3027100, PMID 3755721, PMID 3015943, PMID 1721057, PMID 16682971, PMID 16141072